modelKMX_EST (edkerk/pcSecYeastSpecies): Transport (part 65 of 110)
Organism: an organism or community that the file does not name
21473 reactions and 269 genes.
The model file names no subsystems; reactions are grouped by the subsystem or pathway that their identifiers have in BiGG, VMH, KEGG or MetaCyc, so a group may be only a fragment of its pathway.

11018. KLMA_50177_export sp to cytosol (KLMA_50177_export_sp_to_c)
   KLMA_50177_sp [endoplasmic reticulum] → KLMA 50177 sp [cytoplasm]

11019. KLMA 50177 M9 ERADM sec Sbh1p Sss1p Ssh1p Cdc48p Ubx2p Ufd1p Npl4p complex (KLMA_50177_ERADM_sec_Sbh1p_Sss1p_Ssh1p_Cdc48p_Ubx2p_Ufd1p_Npl4p_complex)
   8 Ubiquitin for Transfer [cytoplasm] + KLMA_50177_M9_misf_G5 [endoplasmic reticulum] → 8 Ubiquitin [cytoplasm] + KLMA 50177 M9 misf G6 [cytoplasm]

11020. KLMA 50177 M9 ERAD sec Dsk2p Rad23p Png1p Uba1p complex (KLMA_50177_ERAD7A_sec_Dsk2p_Rad23p_Png1p_Uba1p_complex)
   KLMA 50177 M9 misf G6 [cytoplasm] → 28 N-acetyl-alpha-D-glucosamine 1-phosphate [cytoplasm] + 98 D-mannose [endoplasmic reticulum] + KLMA 50177 misfolding [cytoplasm]

11021. KLMA 50177 M8 GNG G4 mature GLER COPI formation Arf1p Gea1p Gea2p Rer1p Erd2p Cop1p Sec26p Sec27p Sec21p Ret2p Sec28p Ret3p (KLMA_50177_GLER_COPI_formation_sec_Arf1p_Gea1p_Gea2p_Rer1p_Erd2p_Cop1p_Sec26p_Sec27p_Sec21p_Ret2p_Sec28p_Ret3p_complex)
   2 H2O [cytoplasm] + 2 GTP [cytoplasm] + KLMA 50177 M8 GNG G4 mature[Golgi] [Golgi] → 2 H+ [cytoplasm] + 2 phosphate [cytoplasm] + 2 GDP [cytoplasm] + KLMA 50177 M8 GNG G4 mature COPI G1 [cytoplasm]

11022. KLMA 50177 M8 GNG G4 mature GLER COPI uncoating and fission Rer1p Ret2p Cop1p Sec27p Sec21p Bet1p (KLMA_50177_GLER_COPI_uncoating_and_fission_sec_Rer1p_Ret2p_Cop1p_Sec27p_Sec21p_Bet1p_complex)
   KLMA 50177 M8 GNG G4 mature COPI G1 [cytoplasm] → KLMA_50177_mature [endoplasmic reticulum]

11023. KLMA_50177_M8_GNG_G4_mature_GLER3_final demand (KLMA_50177_GLER3_Final_demand)
   KLMA_50177_mature [endoplasmic reticulum] → KLMA_50177_folding [endoplasmic reticulum membrane]

11024. r_0377_1_complex_formation
   KLMA_50177_folding [endoplasmic reticulum membrane] → r 0377 1 complex [cytoplasm]

11025. r_0379_1_complex_formation
   KLMA_50177_folding [endoplasmic reticulum membrane] → r 0379 1 complex [cytoplasm]

11026. r_0380_1_complex_formation
   KLMA_50177_folding [endoplasmic reticulum membrane] → r 0380 1 complex [cytoplasm]

11027. r_1200_1_complex_formation
   KLMA_50177_folding [endoplasmic reticulum membrane] → r 1200 1 complex [cytoplasm]

11028. KLMA_50192 Signal peptidase (KLMA_50192_co_translation_TC_sec_SPC_complex)
   H2O [cytoplasm] + KLMA 50192 translocate 3 [cytoplasm] → KLMA_50192 [endoplasmic reticulum] + KLMA_50192_sp [endoplasmic reticulum]

11029. KLMA_50192_export sp to cytosol (KLMA_50192_export_sp_to_c)
   KLMA_50192_sp [endoplasmic reticulum] → KLMA 50192 sp [cytoplasm]

11030. KLMA_50192_Survaliancecplx formation of misfoled protein_Yos9p_Hrd1p_Hrd3p (KLMA_50192_ERADL_sec_Sbh1p_Sss1p_Ssh1p_Cdc48p_Ubx2p_Ufd1p_Npl4p_complex)
   8 Ubiquitin for Transfer [cytoplasm] + KLMA_50192_misf_G5 [endoplasmic reticulum] → 8 Ubiquitin [cytoplasm] + KLMA 50192 misf G6 [cytoplasm]

11031. KLMA 50192 mature LDSV Arf1p Sec3p Sec5p Sec6p Sec8p Sec10p Sec15p Exo70p Exo84p Sec4p Chc1p Clc1p (KLMA_50192_LDSV_sec_Arf1p_Sec3p_Sec5p_Sec6p_Sec8p_Sec10p_Sec15p_Exo70p_Exo84p_Sec4p_Chc1p_Clc1p_complex)
   H2O [cytoplasm] + GTP [cytoplasm] + KLMA 50192 mature[Golgi] [Golgi] → H+ [cytoplasm] + phosphate [cytoplasm] + GDP [cytoplasm] + KLMA_50192_folding [cell envelope]

11032. r_0867_complex_formation
   KLMA_50192_folding [cell envelope] → r 0867 complex [cytoplasm]

11033. KLMA_50195_Post_translation_PSTA_sec_BIP_NEFS_complex
   6 ATP [cytoplasm] + 6 H2O [cytoplasm] + KLMA 50195 translocate 3 [cytoplasm] → 6 H+ [cytoplasm] + 6 ADP [cytoplasm] + 6 phosphate [cytoplasm] + KLMA_50195 [endoplasmic reticulum]

11034. KLMA_50195_Survaliancecplx formation of misfoled protein_Yos9p_Hrd1p_Hrd3p (KLMA_50195_ERADL_sec_Sbh1p_Sss1p_Ssh1p_Cdc48p_Ubx2p_Ufd1p_Npl4p_complex)
   8 Ubiquitin for Transfer [cytoplasm] + KLMA_50195_misf_G5 [endoplasmic reticulum] → 8 Ubiquitin [cytoplasm] + KLMA 50195 misf G6 [cytoplasm]

11035. KLMA 50195 mature LDSV Arf1p Sec3p Sec5p Sec6p Sec8p Sec10p Sec15p Exo70p Exo84p Sec4p Chc1p Clc1p (KLMA_50195_LDSV_sec_Arf1p_Sec3p_Sec5p_Sec6p_Sec8p_Sec10p_Sec15p_Exo70p_Exo84p_Sec4p_Chc1p_Clc1p_complex)
   H2O [cytoplasm] + GTP [cytoplasm] + KLMA 50195 mature[Golgi] [Golgi] → H+ [cytoplasm] + phosphate [cytoplasm] + GDP [cytoplasm] + KLMA_50195_folding [cell envelope]

11036. r_1223_16_complex_formation
   KLMA_50195_folding [cell envelope] → r 1223 16 complex [cytoplasm]

11037. r_1225_16_complex_formation
   KLMA_50195_folding [cell envelope] → r 1225 16 complex [cytoplasm]

11038. r_1227_15_complex_formation
   KLMA_50195_folding [cell envelope] → r 1227 15 complex [cytoplasm]

11039. r_1229_15_complex_formation
   KLMA_50195_folding [cell envelope] → r 1229 15 complex [cytoplasm]

11040. r_1231_15_complex_formation
   KLMA_50195_folding [cell envelope] → r 1231 15 complex [cytoplasm]

11041. r_1280_15_complex_formation
   KLMA_50195_folding [cell envelope] → r 1280 15 complex [cytoplasm]

11042. r_1287_15_complex_formation
   KLMA_50195_folding [cell envelope] → r 1287 15 complex [cytoplasm]

11043. r_1290_15_complex_formation
   KLMA_50195_folding [cell envelope] → r 1290 15 complex [cytoplasm]

11044. r_1300_14_complex_formation
   KLMA_50195_folding [cell envelope] → r 1300 14 complex [cytoplasm]

11045. r_1302_15_complex_formation
   KLMA_50195_folding [cell envelope] → r 1302 15 complex [cytoplasm]

11046. KLMA_50197_Post_translation_PSTA_sec_BIP_NEFS_complex
   47 ATP [cytoplasm] + 47 H2O [cytoplasm] + KLMA 50197 translocate 3 [cytoplasm] → 47 H+ [cytoplasm] + 47 ADP [cytoplasm] + 47 phosphate [cytoplasm] + KLMA_50197 [endoplasmic reticulum]

11047. KLMA_50197_Survaliancecplx formation of misfoled protein_Yos9p_Hrd1p_Hrd3p (KLMA_50197_ERADL_sec_Sbh1p_Sss1p_Ssh1p_Cdc48p_Ubx2p_Ufd1p_Npl4p_complex)
   8 Ubiquitin for Transfer [cytoplasm] + KLMA_50197_misf_G5 [endoplasmic reticulum] → 8 Ubiquitin [cytoplasm] + KLMA 50197 misf G6 [cytoplasm]

11048. KLMA 50197 mature LDSV Arf1p Sec3p Sec5p Sec6p Sec8p Sec10p Sec15p Exo70p Exo84p Sec4p Chc1p Clc1p (KLMA_50197_LDSV_sec_Arf1p_Sec3p_Sec5p_Sec6p_Sec8p_Sec10p_Sec15p_Exo70p_Exo84p_Sec4p_Chc1p_Clc1p_complex)
   H2O [cytoplasm] + GTP [cytoplasm] + KLMA 50197 mature[Golgi] [Golgi] → H+ [cytoplasm] + phosphate [cytoplasm] + GDP [cytoplasm] + KLMA_50197_folding [cell envelope]

11049. r_0112_1_fwd_complex_formation
   KLMA_50197_folding [cell envelope] → r 0112 1 fwd complex [cytoplasm]

11050. r_0112_1_rvs_complex_formation
   KLMA_50197_folding [cell envelope] → r 0112 1 rvs complex [cytoplasm]

11051. Importing KLMA_50231 into m (KLMA_50231_importing_m)
   KLMA 50231 peptide [cytoplasm] → KLMA 50231 peptide [mitochondrion]

11052. export KLMA_50231 subunit from m (KLMA_50231_subunit_export_m)
   KLMA 50231 subunit [mitochondrion] → KLMA 50231 subunit [cytoplasm]

11053. KLMA_50232_Post_translation_PSTA_sec_BIP_NEFS_complex
   15 ATP [cytoplasm] + 15 H2O [cytoplasm] + KLMA 50232 translocate 3 [cytoplasm] → 15 H+ [cytoplasm] + 15 ADP [cytoplasm] + 15 phosphate [cytoplasm] + KLMA_50232 [endoplasmic reticulum]

11054. KLMA_50232_Survaliancecplx formation of misfoled protein_Yos9p_Hrd1p_Hrd3p (KLMA_50232_ERADL_sec_Sbh1p_Sss1p_Ssh1p_Cdc48p_Ubx2p_Ufd1p_Npl4p_complex)
   8 Ubiquitin for Transfer [cytoplasm] + KLMA_50232_misf_G5 [endoplasmic reticulum] → 8 Ubiquitin [cytoplasm] + KLMA 50232 misf G6 [cytoplasm]

11055. KLMA 50232 mature LDSV Arf1p Sec3p Sec5p Sec6p Sec8p Sec10p Sec15p Exo70p Exo84p Sec4p Chc1p Clc1p (KLMA_50232_LDSV_sec_Arf1p_Sec3p_Sec5p_Sec6p_Sec8p_Sec10p_Sec15p_Exo70p_Exo84p_Sec4p_Chc1p_Clc1p_complex)
   H2O [cytoplasm] + GTP [cytoplasm] + KLMA 50232 mature[Golgi] [Golgi] → H+ [cytoplasm] + phosphate [cytoplasm] + GDP [cytoplasm] + KLMA_50232_folding [cell envelope]

11056. r_1318_22_complex_formation
   KLMA_50232_folding [cell envelope] → r 1318 22 complex [cytoplasm]

11057. r_1319_22_fwd_complex_formation
   KLMA_50232_folding [cell envelope] → r 1319 22 fwd complex [cytoplasm]

11058. r_1319_22_rvs_complex_formation
   KLMA_50232_folding [cell envelope] → r 1319 22 rvs complex [cytoplasm]

11059. r_1322_12_complex_formation
   KLMA_50232_folding [cell envelope] → r 1322 12 complex [cytoplasm]

11060. r_1327_22_complex_formation
   KLMA_50232_folding [cell envelope] → r 1327 22 complex [cytoplasm]

11061. r_1330_22_complex_formation
   KLMA_50232_folding [cell envelope] → r 1330 22 complex [cytoplasm]

11062. r_1332_17_complex_formation
   KLMA_50232_folding [cell envelope] → r 1332 17 complex [cytoplasm]

11063. r_1340_13_complex_formation
   KLMA_50232_folding [cell envelope] → r 1340 13 complex [cytoplasm]

11064. r_1342_22_complex_formation
   KLMA_50232_folding [cell envelope] → r 1342 22 complex [cytoplasm]

11065. r_1345_16_complex_formation
   KLMA_50232_folding [cell envelope] → r 1345 16 complex [cytoplasm]

11066. r_1346_6_fwd_complex_formation
   KLMA_50232_folding [cell envelope] → r 1346 6 fwd complex [cytoplasm]

11067. r_1346_6_rvs_complex_formation
   KLMA_50232_folding [cell envelope] → r 1346 6 rvs complex [cytoplasm]

11068. r_1354_23_complex_formation
   KLMA_50232_folding [cell envelope] → r 1354 23 complex [cytoplasm]

11069. r_1356_21_complex_formation
   KLMA_50232_folding [cell envelope] → r 1356 21 complex [cytoplasm]

11070. r_1357_24_complex_formation
   KLMA_50232_folding [cell envelope] → r 1357 24 complex [cytoplasm]

11071. r_1359_12_complex_formation
   KLMA_50232_folding [cell envelope] → r 1359 12 complex [cytoplasm]

11072. r_1361_23_complex_formation
   KLMA_50232_folding [cell envelope] → r 1361 23 complex [cytoplasm]

11073. r_1362_15_complex_formation
   KLMA_50232_folding [cell envelope] → r 1362 15 complex [cytoplasm]

11074. r_1363_24_complex_formation
   KLMA_50232_folding [cell envelope] → r 1363 24 complex [cytoplasm]

11075. r_1364_22_complex_formation
   KLMA_50232_folding [cell envelope] → r 1364 22 complex [cytoplasm]

11076. r_1365_26_complex_formation
   KLMA_50232_folding [cell envelope] → r 1365 26 complex [cytoplasm]

11077. r_1367_24_complex_formation
   KLMA_50232_folding [cell envelope] → r 1367 24 complex [cytoplasm]

11078. r_1368_22_complex_formation
   KLMA_50232_folding [cell envelope] → r 1368 22 complex [cytoplasm]

11079. r_1369_23_complex_formation
   KLMA_50232_folding [cell envelope] → r 1369 23 complex [cytoplasm]

11080. r_1370_13_complex_formation
   KLMA_50232_folding [cell envelope] → r 1370 13 complex [cytoplasm]

11081. r_1371_23_complex_formation
   KLMA_50232_folding [cell envelope] → r 1371 23 complex [cytoplasm]

11082. r_1373_23_complex_formation
   KLMA_50232_folding [cell envelope] → r 1373 23 complex [cytoplasm]

11083. r_1374_22_complex_formation
   KLMA_50232_folding [cell envelope] → r 1374 22 complex [cytoplasm]

11084. r_1375_23_complex_formation
   KLMA_50232_folding [cell envelope] → r 1375 23 complex [cytoplasm]

11085. r_1376_22_complex_formation
   KLMA_50232_folding [cell envelope] → r 1376 22 complex [cytoplasm]

11086. r_1377_24_complex_formation
   KLMA_50232_folding [cell envelope] → r 1377 24 complex [cytoplasm]

11087. r_1378_24_complex_formation
   KLMA_50232_folding [cell envelope] → r 1378 24 complex [cytoplasm]

11088. r_1379_23_complex_formation
   KLMA_50232_folding [cell envelope] → r 1379 23 complex [cytoplasm]

11089. r_1391_complex_formation
   KLMA_50232_folding [cell envelope] → r 1391 complex [cytoplasm]

11090. r_1401_22_complex_formation
   KLMA_50232_folding [cell envelope] → r 1401 22 complex [cytoplasm]

11091. r_1402_22_complex_formation
   KLMA_50232_folding [cell envelope] → r 1402 22 complex [cytoplasm]

11092. r_1403_22_complex_formation
   KLMA_50232_folding [cell envelope] → r 1403 22 complex [cytoplasm]

11093. r_1420_5_fwd_complex_formation
   KLMA_50232_folding [cell envelope] → r 1420 5 fwd complex [cytoplasm]

11094. r_1420_5_rvs_complex_formation
   KLMA_50232_folding [cell envelope] → r 1420 5 rvs complex [cytoplasm]

11095. r_1422_5_fwd_complex_formation
   KLMA_50232_folding [cell envelope] → r 1422 5 fwd complex [cytoplasm]

11096. r_1422_5_rvs_complex_formation
   KLMA_50232_folding [cell envelope] → r 1422 5 rvs complex [cytoplasm]

11097. r_1451_12_fwd_complex_formation
   KLMA_50232_folding [cell envelope] → r 1451 12 fwd complex [cytoplasm]

11098. r_1451_12_rvs_complex_formation
   KLMA_50232_folding [cell envelope] → r 1451 12 rvs complex [cytoplasm]

11099. r_1453_17_fwd_complex_formation
   KLMA_50232_folding [cell envelope] → r 1453 17 fwd complex [cytoplasm]

11100. r_1453_17_rvs_complex_formation
   KLMA_50232_folding [cell envelope] → r 1453 17 rvs complex [cytoplasm]

11101. r_1458_18_fwd_complex_formation
   KLMA_50232_folding [cell envelope] → r 1458 18 fwd complex [cytoplasm]

11102. r_1458_18_rvs_complex_formation
   KLMA_50232_folding [cell envelope] → r 1458 18 rvs complex [cytoplasm]

11103. r_1462_9_fwd_complex_formation
   KLMA_50232_folding [cell envelope] → r 1462 9 fwd complex [cytoplasm]

11104. r_1462_9_rvs_complex_formation
   KLMA_50232_folding [cell envelope] → r 1462 9 rvs complex [cytoplasm]

11105. r_1463_9_fwd_complex_formation
   KLMA_50232_folding [cell envelope] → r 1463 9 fwd complex [cytoplasm]

11106. KLMA_50233_Post_translation_PSTA_sec_BIP_NEFS_complex
   17 ATP [cytoplasm] + 17 H2O [cytoplasm] + KLMA 50233 translocate 3 [cytoplasm] → 17 H+ [cytoplasm] + 17 ADP [cytoplasm] + 17 phosphate [cytoplasm] + KLMA_50233 [endoplasmic reticulum]

11107. KLMA_50233_Survaliancecplx formation of misfoled protein_Yos9p_Hrd1p_Hrd3p (KLMA_50233_ERADL_sec_Sbh1p_Sss1p_Ssh1p_Cdc48p_Ubx2p_Ufd1p_Npl4p_complex)
   8 Ubiquitin for Transfer [cytoplasm] + KLMA_50233_misf_G5 [endoplasmic reticulum] → 8 Ubiquitin [cytoplasm] + KLMA 50233 misf G6 [cytoplasm]

11108. KLMA 50233 mature LDSV Arf1p Sec3p Sec5p Sec6p Sec8p Sec10p Sec15p Exo70p Exo84p Sec4p Chc1p Clc1p (KLMA_50233_LDSV_sec_Arf1p_Sec3p_Sec5p_Sec6p_Sec8p_Sec10p_Sec15p_Exo70p_Exo84p_Sec4p_Chc1p_Clc1p_complex)
   H2O [cytoplasm] + GTP [cytoplasm] + KLMA 50233 mature[Golgi] [Golgi] → H+ [cytoplasm] + phosphate [cytoplasm] + GDP [cytoplasm] + KLMA_50233_folding [cell envelope]

11109. r_1415_15_fwd_complex_formation
   KLMA_50233_folding [cell envelope] → r 1415 15 fwd complex [cytoplasm]

11110. r_1415_15_rvs_complex_formation
   KLMA_50233_folding [cell envelope] → r 1415 15 rvs complex [cytoplasm]

11111. r_1425_17_fwd_complex_formation
   KLMA_50233_folding [cell envelope] → r 1425 17 fwd complex [cytoplasm]

11112. r_1425_17_rvs_complex_formation
   KLMA_50233_folding [cell envelope] → r 1425 17 rvs complex [cytoplasm]

11113. r_1435_15_fwd_complex_formation
   KLMA_50233_folding [cell envelope] → r 1435 15 fwd complex [cytoplasm]

11114. r_1435_15_rvs_complex_formation
   KLMA_50233_folding [cell envelope] → r 1435 15 rvs complex [cytoplasm]

11115. r_1436_15_fwd_complex_formation
   KLMA_50233_folding [cell envelope] → r 1436 15 fwd complex [cytoplasm]

11116. r_1436_15_rvs_complex_formation
   KLMA_50233_folding [cell envelope] → r 1436 15 rvs complex [cytoplasm]

11117. r_1441_15_fwd_complex_formation
   KLMA_50233_folding [cell envelope] → r 1441 15 fwd complex [cytoplasm]

11118. r_1441_15_rvs_complex_formation
   KLMA_50233_folding [cell envelope] → r 1441 15 rvs complex [cytoplasm]

11119. r_1451_11_fwd_complex_formation
   KLMA_50233_folding [cell envelope] → r 1451 11 fwd complex [cytoplasm]

11120. r_1451_11_rvs_complex_formation
   KLMA_50233_folding [cell envelope] → r 1451 11 rvs complex [cytoplasm]

11121. r_1452_19_fwd_complex_formation
   KLMA_50233_folding [cell envelope] → r 1452 19 fwd complex [cytoplasm]

11122. r_1452_19_rvs_complex_formation
   KLMA_50233_folding [cell envelope] → r 1452 19 rvs complex [cytoplasm]

11123. r_1453_16_fwd_complex_formation
   KLMA_50233_folding [cell envelope] → r 1453 16 fwd complex [cytoplasm]

11124. r_1453_16_rvs_complex_formation
   KLMA_50233_folding [cell envelope] → r 1453 16 rvs complex [cytoplasm]

11125. r_1454_6_fwd_complex_formation
   KLMA_50233_folding [cell envelope] → r 1454 6 fwd complex [cytoplasm]

11126. r_1454_6_rvs_complex_formation
   KLMA_50233_folding [cell envelope] → r 1454 6 rvs complex [cytoplasm]

11127. r_1455_15_fwd_complex_formation
   KLMA_50233_folding [cell envelope] → r 1455 15 fwd complex [cytoplasm]

11128. r_1455_15_rvs_complex_formation
   KLMA_50233_folding [cell envelope] → r 1455 15 rvs complex [cytoplasm]

11129. r_1456_6_fwd_complex_formation
   KLMA_50233_folding [cell envelope] → r 1456 6 fwd complex [cytoplasm]

11130. r_1456_6_rvs_complex_formation
   KLMA_50233_folding [cell envelope] → r 1456 6 rvs complex [cytoplasm]

11131. r_1457_14_fwd_complex_formation
   KLMA_50233_folding [cell envelope] → r 1457 14 fwd complex [cytoplasm]

11132. r_1457_14_rvs_complex_formation
   KLMA_50233_folding [cell envelope] → r 1457 14 rvs complex [cytoplasm]

11133. r_1458_17_fwd_complex_formation
   KLMA_50233_folding [cell envelope] → r 1458 17 fwd complex [cytoplasm]

11134. r_1458_17_rvs_complex_formation
   KLMA_50233_folding [cell envelope] → r 1458 17 rvs complex [cytoplasm]

11135. r_1459_18_fwd_complex_formation
   KLMA_50233_folding [cell envelope] → r 1459 18 fwd complex [cytoplasm]

11136. r_1459_18_rvs_complex_formation
   KLMA_50233_folding [cell envelope] → r 1459 18 rvs complex [cytoplasm]

11137. r_1460_22_fwd_complex_formation
   KLMA_50233_folding [cell envelope] → r 1460 22 fwd complex [cytoplasm]

11138. r_1460_22_rvs_complex_formation
   KLMA_50233_folding [cell envelope] → r 1460 22 rvs complex [cytoplasm]

11139. r_1461_3_fwd_complex_formation
   KLMA_50233_folding [cell envelope] → r 1461 3 fwd complex [cytoplasm]

11140. r_1461_3_rvs_complex_formation
   KLMA_50233_folding [cell envelope] → r 1461 3 rvs complex [cytoplasm]

11141. r_1464_22_fwd_complex_formation
   KLMA_50233_folding [cell envelope] → r 1464 22 fwd complex [cytoplasm]

11142. r_1464_22_rvs_complex_formation
   KLMA_50233_folding [cell envelope] → r 1464 22 rvs complex [cytoplasm]

11143. r_1465_16_fwd_complex_formation
   KLMA_50233_folding [cell envelope] → r 1465 16 fwd complex [cytoplasm]

11144. r_1465_16_rvs_complex_formation
   KLMA_50233_folding [cell envelope] → r 1465 16 rvs complex [cytoplasm]

11145. r_1467_16_fwd_complex_formation
   KLMA_50233_folding [cell envelope] → r 1467 16 fwd complex [cytoplasm]

11146. r_1467_16_rvs_complex_formation
   KLMA_50233_folding [cell envelope] → r 1467 16 rvs complex [cytoplasm]

11147. r_1468_16_fwd_complex_formation
   KLMA_50233_folding [cell envelope] → r 1468 16 fwd complex [cytoplasm]

11148. r_1468_16_rvs_complex_formation
   KLMA_50233_folding [cell envelope] → r 1468 16 rvs complex [cytoplasm]

11149. r_1469_16_fwd_complex_formation
   KLMA_50233_folding [cell envelope] → r 1469 16 fwd complex [cytoplasm]

11150. r_1469_16_rvs_complex_formation
   KLMA_50233_folding [cell envelope] → r 1469 16 rvs complex [cytoplasm]

11151. r_1471_18_fwd_complex_formation
   KLMA_50233_folding [cell envelope] → r 1471 18 fwd complex [cytoplasm]

11152. r_1471_18_rvs_complex_formation
   KLMA_50233_folding [cell envelope] → r 1471 18 rvs complex [cytoplasm]

11153. r_1472_18_fwd_complex_formation
   KLMA_50233_folding [cell envelope] → r 1472 18 fwd complex [cytoplasm]

11154. r_1472_18_rvs_complex_formation
   KLMA_50233_folding [cell envelope] → r 1472 18 rvs complex [cytoplasm]

11155. r_1473_17_fwd_complex_formation
   KLMA_50233_folding [cell envelope] → r 1473 17 fwd complex [cytoplasm]

11156. r_1473_17_rvs_complex_formation
   KLMA_50233_folding [cell envelope] → r 1473 17 rvs complex [cytoplasm]

11157. r_1474_17_fwd_complex_formation
   KLMA_50233_folding [cell envelope] → r 1474 17 fwd complex [cytoplasm]

11158. r_1474_17_rvs_complex_formation
   KLMA_50233_folding [cell envelope] → r 1474 17 rvs complex [cytoplasm]

11159. KLMA_50235 Signal peptidase (KLMA_50235_co_translation_TC_sec_SPC_complex)
   H2O [cytoplasm] + KLMA 50235 translocate 3 [cytoplasm] → KLMA_50235 [endoplasmic reticulum] + KLMA_50235_sp [endoplasmic reticulum]

11160. KLMA_50235_ERNG_NG_OSTC_complex ER N-glycosylation (KLMA_50235_ERNG_NG_sec_OSTC_complex)
   4 Glucose(3)Mannose(9)GlucoseNAc(2)-PP-dolichol [endoplasmic reticulum] + KLMA_50235 [endoplasmic reticulum] → 4 dolichyl phosphate[endoplasmic reticulum] + KLMA_50235_G3M9 [endoplasmic reticulum]

11161. KLMA_50235_export sp to cytosol (KLMA_50235_export_sp_to_c)
   KLMA_50235_sp [endoplasmic reticulum] → KLMA 50235 sp [cytoplasm]

11162. KLMA_50235_M9_Survaliancecplx formation of misfoled protein_Yos9p_Hrd1p_Hrd3p (KLMA_50235_ERADL_sec_Sbh1p_Sss1p_Ssh1p_Cdc48p_Ubx2p_Ufd1p_Npl4p_complex)
   8 Ubiquitin for Transfer [cytoplasm] + KLMA_50235_M9_misf_G5 [endoplasmic reticulum] → 8 Ubiquitin [cytoplasm] + KLMA 50235 M9 misf G6 [cytoplasm]

11163. KLMA 50235 M9 ERAD sec Dsk2p Rad23p Png1p Uba1p complex (KLMA_50235_ERAD7A_sec_Dsk2p_Rad23p_Png1p_Uba1p_complex)
   KLMA 50235 M9 misf G6 [cytoplasm] → 8 N-acetyl-alpha-D-glucosamine 1-phosphate [cytoplasm] + 28 D-mannose [endoplasmic reticulum] + KLMA 50235 misfolding [cytoplasm]

11164. KLMA 50235 M8 GNG G4 mature transportFromGolgiToOthercompartment (KLMA_50235_transportFromGolgiToOthercompartment)
   KLMA 50235 M8 GNG G4 mature[Golgi] [Golgi] → KLMA 50235 folding [cytoplasm]

11165. KLMA_50250 Signal peptidase (KLMA_50250_co_translation_TC_sec_SPC_complex)
   H2O [cytoplasm] + KLMA 50250 translocate 3 [cytoplasm] → KLMA_50250 [endoplasmic reticulum] + KLMA_50250_sp [endoplasmic reticulum]

11166. KLMA_50250_OG_EROG_Pmt2p_Pmt5p_Pmt1p_Pmt6p_Pmt4p_Pmt3p_complex ER O-glycosylation (KLMA_50250_OG_EROG_sec_Pmt2p_Pmt5p_Pmt1p_Pmt6p_Pmt4p_Pmt3p_complex)
   dolichyl D-mannosyl phosphate [endoplasmic reticulum] + KLMA_50250 [endoplasmic reticulum] → dolichyl phosphate[endoplasmic reticulum] + KLMA_50250_OG_M1 [endoplasmic reticulum]

11167. KLMA_50250_OG_M1_ERNG_NG_OSTC_complex ER N-glycosylation (KLMA_50250_ERNG_NG_sec_OSTC_complex)
   6 Glucose(3)Mannose(9)GlucoseNAc(2)-PP-dolichol [endoplasmic reticulum] + KLMA_50250_OG_M1 [endoplasmic reticulum] → 6 dolichyl phosphate[endoplasmic reticulum] + KLMA_50250_OG_M1_G3M9 [endoplasmic reticulum]

11168. KLMA_50250_export sp to cytosol (KLMA_50250_export_sp_to_c)
   KLMA_50250_sp [endoplasmic reticulum] → KLMA 50250 sp [cytoplasm]

11169. KLMA 50250 OG M1 M9 ERADM sec Sbh1p Sss1p Ssh1p Cdc48p Ubx2p Ufd1p Npl4p complex (KLMA_50250_ERADM_sec_Sbh1p_Sss1p_Ssh1p_Cdc48p_Ubx2p_Ufd1p_Npl4p_complex)
   8 Ubiquitin for Transfer [cytoplasm] + KLMA_50250_OG_M1_M9_misf_G5 [endoplasmic reticulum] → 8 Ubiquitin [cytoplasm] + KLMA 50250 OG M1 M9 misf G6 [cytoplasm]

11170. KLMA 50250 OG M1 M9 ERAD sec Dsk2p Rad23p Png1p Uba1p complex (KLMA_50250_ERAD7A_sec_Dsk2p_Rad23p_Png1p_Uba1p_complex)
   KLMA 50250 OG M1 M9 misf G6 [cytoplasm] → 12 N-acetyl-alpha-D-glucosamine 1-phosphate [cytoplasm] + 43 D-mannose [endoplasmic reticulum] + KLMA 50250 misfolding [cytoplasm]

11171. KLMA 50250 OG M1 M8 GNG G4 GOG G2 mature GLER COPI formation Arf1p Gea1p Gea2p Rer1p Erd2p Cop1p Sec26p Sec27p Sec21p Ret2p Sec28p Ret3p (KLMA_50250_GLER_COPI_formation_sec_Arf1p_Gea1p_Gea2p_Rer1p_Erd2p_Cop1p_Sec26p_Sec27p_Sec21p_Ret2p_Sec28p_Ret3p_complex)
   2 H2O [cytoplasm] + 2 GTP [cytoplasm] + KLMA 50250 OG M1 M8 GNG G4 GOG G2 mature[Golgi] [Golgi] → 2 H+ [cytoplasm] + 2 phosphate [cytoplasm] + 2 GDP [cytoplasm] + KLMA 50250 OG M1 M8 GNG G4 GOG G2 mature COPI G1 [cytoplasm]

11172. KLMA 50250 OG M1 M8 GNG G4 GOG G2 mature GLER COPI uncoating and fission Rer1p Ret2p Cop1p Sec27p Sec21p Bet1p (KLMA_50250_GLER_COPI_uncoating_and_fission_sec_Rer1p_Ret2p_Cop1p_Sec27p_Sec21p_Bet1p_complex)
   KLMA 50250 OG M1 M8 GNG G4 GOG G2 mature COPI G1 [cytoplasm] → KLMA_50250_mature [endoplasmic reticulum]

11173. KLMA_50250_OG_M1_M8_GNG_G4_GOG_G2_mature_GLER3_final demand (KLMA_50250_GLER3_Final_demand)
   KLMA_50250_mature [endoplasmic reticulum] → KLMA_50250_folding [endoplasmic reticulum membrane]

11174. r_0919_complex_formation
   KLMA_50250_folding [endoplasmic reticulum membrane] → r 0919 complex [cytoplasm]

11175. r_0920_complex_formation
   KLMA_50250_folding [endoplasmic reticulum membrane] → r 0920 complex [cytoplasm]

11176. sec_Cwh43p_Gpi7p_Mcd4p_complex_formation
   KLMA_50250_folding [endoplasmic reticulum membrane] + KLMA_10548_folding [cell envelope] → sec_Cwh43p_Gpi7p_Mcd4p_complex [endoplasmic reticulum membrane]

11177. Importing KLMA_50260 into m (KLMA_50260_importing_m)
   KLMA 50260 peptide [cytoplasm] → KLMA 50260 peptide [mitochondrion]

11178. export KLMA_50260 subunit from m (KLMA_50260_subunit_export_m)
   KLMA 50260 subunit [mitochondrion] → KLMA 50260 subunit [cytoplasm]

11179. KLMA_50267 Signal peptidase (KLMA_50267_co_translation_TC_sec_SPC_complex)
   H2O [cytoplasm] + KLMA 50267 translocate 3 [cytoplasm] → KLMA_50267 [endoplasmic reticulum] + KLMA_50267_sp [endoplasmic reticulum]

11180. KLMA_50267_ERNG_NG_OSTC_complex ER N-glycosylation (KLMA_50267_ERNG_NG_sec_OSTC_complex)
   Glucose(3)Mannose(9)GlucoseNAc(2)-PP-dolichol [endoplasmic reticulum] + KLMA_50267 [endoplasmic reticulum] → dolichyl phosphate[endoplasmic reticulum] + KLMA_50267_G3M9 [endoplasmic reticulum]

11181. KLMA_50267_export sp to cytosol (KLMA_50267_export_sp_to_c)
   KLMA_50267_sp [endoplasmic reticulum] → KLMA 50267 sp [cytoplasm]

11182. KLMA_50267_M9_Survaliancecplx formation of misfoled protein_Yos9p_Hrd1p_Hrd3p (KLMA_50267_ERADL_sec_Sbh1p_Sss1p_Ssh1p_Cdc48p_Ubx2p_Ufd1p_Npl4p_complex)
   8 Ubiquitin for Transfer [cytoplasm] + KLMA_50267_M9_misf_G5 [endoplasmic reticulum] → 8 Ubiquitin [cytoplasm] + KLMA 50267 M9 misf G6 [cytoplasm]

11183. KLMA 50267 M9 ERAD sec Dsk2p Rad23p Png1p Uba1p complex (KLMA_50267_ERAD7A_sec_Dsk2p_Rad23p_Png1p_Uba1p_complex)
   KLMA 50267 M9 misf G6 [cytoplasm] → 2 N-acetyl-alpha-D-glucosamine 1-phosphate [cytoplasm] + 7 D-mannose [endoplasmic reticulum] + KLMA 50267 misfolding [cytoplasm]

11184. KLMA 50267 M8 GNG G4 mature LDSV Arf1p Sec3p Sec5p Sec6p Sec8p Sec10p Sec15p Exo70p Exo84p Sec4p Chc1p Clc1p (KLMA_50267_LDSV_sec_Arf1p_Sec3p_Sec5p_Sec6p_Sec8p_Sec10p_Sec15p_Exo70p_Exo84p_Sec4p_Chc1p_Clc1p_complex)
   H2O [cytoplasm] + GTP [cytoplasm] + KLMA 50267 M8 GNG G4 mature[Golgi] [Golgi] → H+ [cytoplasm] + phosphate [cytoplasm] + GDP [cytoplasm] + KLMA_50267_folding [cell envelope]

11185. r_1503_1_fwd_complex_formation
   KLMA_50267_folding [cell envelope] → r 1503 1 fwd complex [cytoplasm]

11186. r_1503_1_rvs_complex_formation
   KLMA_50267_folding [cell envelope] → r 1503 1 rvs complex [cytoplasm]

11187. KLMA_50271_Post_translation_PSTA_sec_BIP_NEFS_complex
   9 ATP [cytoplasm] + 9 H2O [cytoplasm] + KLMA 50271 translocate 3 [cytoplasm] → 9 H+ [cytoplasm] + 9 ADP [cytoplasm] + 9 phosphate [cytoplasm] + KLMA_50271 [endoplasmic reticulum]

11188. KLMA_50271_Survaliancecplx formation of misfoled protein_Yos9p_Hrd1p_Hrd3p (KLMA_50271_ERADL_sec_Sbh1p_Sss1p_Ssh1p_Cdc48p_Ubx2p_Ufd1p_Npl4p_complex)
   8 Ubiquitin for Transfer [cytoplasm] + KLMA_50271_misf_G5 [endoplasmic reticulum] → 8 Ubiquitin [cytoplasm] + KLMA 50271 misf G6 [cytoplasm]

11189. KLMA 50271 mature LDSV Arf1p Sec3p Sec5p Sec6p Sec8p Sec10p Sec15p Exo70p Exo84p Sec4p Chc1p Clc1p (KLMA_50271_LDSV_sec_Arf1p_Sec3p_Sec5p_Sec6p_Sec8p_Sec10p_Sec15p_Exo70p_Exo84p_Sec4p_Chc1p_Clc1p_complex)
   H2O [cytoplasm] + GTP [cytoplasm] + KLMA 50271 mature[Golgi] [Golgi] → H+ [cytoplasm] + phosphate [cytoplasm] + GDP [cytoplasm] + KLMA_50271_folding [cell envelope]

11190. r_0424_3_complex_formation
   KLMA_50271_folding [cell envelope] → r 0424 3 complex [cytoplasm]

11191. Importing KLMA_50274 into m (KLMA_50274_importing_m)
   KLMA 50274 peptide [cytoplasm] → KLMA 50274 peptide [mitochondrion]

11192. export KLMA_50274 subunit from m (KLMA_50274_subunit_export_m)
   KLMA 50274 subunit [mitochondrion] → KLMA 50274 subunit [cytoplasm]

11193. KLMA_50278_Post_translation_PSTA_sec_BIP_NEFS_complex
   15 ATP [cytoplasm] + 15 H2O [cytoplasm] + KLMA 50278 translocate 3 [cytoplasm] → 15 H+ [cytoplasm] + 15 ADP [cytoplasm] + 15 phosphate [cytoplasm] + KLMA_50278 [endoplasmic reticulum]

11194. KLMA_50278_Survaliancecplx formation of misfoled protein_Yos9p_Hrd1p_Hrd3p (KLMA_50278_ERADL_sec_Sbh1p_Sss1p_Ssh1p_Cdc48p_Ubx2p_Ufd1p_Npl4p_complex)
   8 Ubiquitin for Transfer [cytoplasm] + KLMA_50278_misf_G5 [endoplasmic reticulum] → 8 Ubiquitin [cytoplasm] + KLMA 50278 misf G6 [cytoplasm]

11195. KLMA 50278 mature LDSV Arf1p Sec3p Sec5p Sec6p Sec8p Sec10p Sec15p Exo70p Exo84p Sec4p Chc1p Clc1p (KLMA_50278_LDSV_sec_Arf1p_Sec3p_Sec5p_Sec6p_Sec8p_Sec10p_Sec15p_Exo70p_Exo84p_Sec4p_Chc1p_Clc1p_complex)
   H2O [cytoplasm] + GTP [cytoplasm] + KLMA 50278 mature[Golgi] [Golgi] → H+ [cytoplasm] + phosphate [cytoplasm] + GDP [cytoplasm] + KLMA_50278_folding [cell envelope]

11196. r_1310_11_fwd_complex_formation
   KLMA_50278_folding [cell envelope] → r 1310 11 fwd complex [cytoplasm]

11197. r_1310_11_rvs_complex_formation
   KLMA_50278_folding [cell envelope] → r 1310 11 rvs complex [cytoplasm]

11198. r_1325_complex_formation
   KLMA_50278_folding [cell envelope] → r 1325 complex [cytoplasm]

11199. r_1360_11_fwd_complex_formation
   KLMA_50278_folding [cell envelope] → r 1360 11 fwd complex [cytoplasm]

11200. r_1360_11_rvs_complex_formation
   KLMA_50278_folding [cell envelope] → r 1360 11 rvs complex [cytoplasm]

11201. KLMA_50284 Signal peptidase (KLMA_50284_co_translation_TC_sec_SPC_complex)
   H2O [cytoplasm] + KLMA 50284 translocate 3 [cytoplasm] → KLMA_50284 [endoplasmic reticulum] + KLMA_50284_sp [endoplasmic reticulum]

11202. KLMA_50284_ERNG_NG_OSTC_complex ER N-glycosylation (KLMA_50284_ERNG_NG_sec_OSTC_complex)
   Glucose(3)Mannose(9)GlucoseNAc(2)-PP-dolichol [endoplasmic reticulum] + KLMA_50284 [endoplasmic reticulum] → dolichyl phosphate[endoplasmic reticulum] + KLMA_50284_G3M9 [endoplasmic reticulum]

11203. KLMA_50284_export sp to cytosol (KLMA_50284_export_sp_to_c)
   KLMA_50284_sp [endoplasmic reticulum] → KLMA 50284 sp [cytoplasm]

11204. KLMA 50284 M9 ERADM sec Sbh1p Sss1p Ssh1p Cdc48p Ubx2p Ufd1p Npl4p complex (KLMA_50284_ERADM_sec_Sbh1p_Sss1p_Ssh1p_Cdc48p_Ubx2p_Ufd1p_Npl4p_complex)
   8 Ubiquitin for Transfer [cytoplasm] + KLMA_50284_M9_misf_G5 [endoplasmic reticulum] → 8 Ubiquitin [cytoplasm] + KLMA 50284 M9 misf G6 [cytoplasm]

11205. KLMA 50284 M9 ERAD sec Dsk2p Rad23p Png1p Uba1p complex (KLMA_50284_ERAD7A_sec_Dsk2p_Rad23p_Png1p_Uba1p_complex)
   KLMA 50284 M9 misf G6 [cytoplasm] → 2 N-acetyl-alpha-D-glucosamine 1-phosphate [cytoplasm] + 7 D-mannose [endoplasmic reticulum] + KLMA 50284 misfolding [cytoplasm]

11206. KLMA 50284 M8 GNG G4 mature GLER COPI formation Arf1p Gea1p Gea2p Rer1p Erd2p Cop1p Sec26p Sec27p Sec21p Ret2p Sec28p Ret3p (KLMA_50284_GLER_COPI_formation_sec_Arf1p_Gea1p_Gea2p_Rer1p_Erd2p_Cop1p_Sec26p_Sec27p_Sec21p_Ret2p_Sec28p_Ret3p_complex)
   2 H2O [cytoplasm] + 2 GTP [cytoplasm] + KLMA 50284 M8 GNG G4 mature[Golgi] [Golgi] → 2 H+ [cytoplasm] + 2 phosphate [cytoplasm] + 2 GDP [cytoplasm] + KLMA 50284 M8 GNG G4 mature COPI G1 [cytoplasm]

11207. KLMA 50284 M8 GNG G4 mature GLER COPI uncoating and fission Rer1p Ret2p Cop1p Sec27p Sec21p Bet1p (KLMA_50284_GLER_COPI_uncoating_and_fission_sec_Rer1p_Ret2p_Cop1p_Sec27p_Sec21p_Bet1p_complex)
   KLMA 50284 M8 GNG G4 mature COPI G1 [cytoplasm] → KLMA_50284_mature [endoplasmic reticulum]

11208. KLMA_50290 Signal peptidase (KLMA_50290_co_translation_TC_sec_SPC_complex)
   H2O [cytoplasm] + KLMA 50290 translocate 3 [cytoplasm] → KLMA_50290 [endoplasmic reticulum] + KLMA_50290_sp [endoplasmic reticulum]

11209. KLMA_50290_ERNG_NG_OSTC_complex ER N-glycosylation (KLMA_50290_ERNG_NG_sec_OSTC_complex)
   8 Glucose(3)Mannose(9)GlucoseNAc(2)-PP-dolichol [endoplasmic reticulum] + KLMA_50290 [endoplasmic reticulum] → 8 dolichyl phosphate[endoplasmic reticulum] + KLMA_50290_G3M9 [endoplasmic reticulum]

11210. KLMA_50290_export sp to cytosol (KLMA_50290_export_sp_to_c)
   KLMA_50290_sp [endoplasmic reticulum] → KLMA 50290 sp [cytoplasm]

11211. KLMA_50290_M9_Survaliancecplx formation of misfoled protein_Yos9p_Hrd1p_Hrd3p (KLMA_50290_ERADL_sec_Sbh1p_Sss1p_Ssh1p_Cdc48p_Ubx2p_Ufd1p_Npl4p_complex)
   8 Ubiquitin for Transfer [cytoplasm] + KLMA_50290_M9_misf_G5 [endoplasmic reticulum] → 8 Ubiquitin [cytoplasm] + KLMA 50290 M9 misf G6 [cytoplasm]

11212. KLMA 50290 M9 ERAD sec Dsk2p Rad23p Png1p Uba1p complex (KLMA_50290_ERAD7A_sec_Dsk2p_Rad23p_Png1p_Uba1p_complex)
   KLMA 50290 M9 misf G6 [cytoplasm] → 16 N-acetyl-alpha-D-glucosamine 1-phosphate [cytoplasm] + 56 D-mannose [endoplasmic reticulum] + KLMA 50290 misfolding [cytoplasm]

11213. KLMA 50290 M8 GNG G4 mature LDSV Arf1p Sec3p Sec5p Sec6p Sec8p Sec10p Sec15p Exo70p Exo84p Sec4p Chc1p Clc1p (KLMA_50290_LDSV_sec_Arf1p_Sec3p_Sec5p_Sec6p_Sec8p_Sec10p_Sec15p_Exo70p_Exo84p_Sec4p_Chc1p_Clc1p_complex)
   H2O [cytoplasm] + GTP [cytoplasm] + KLMA 50290 M8 GNG G4 mature[Golgi] [Golgi] → H+ [cytoplasm] + phosphate [cytoplasm] + GDP [cytoplasm] + KLMA_50290_folding [cell envelope]

11214. r_1222_5_complex_formation
   KLMA_50290_folding [cell envelope] → r 1222 5 complex [cytoplasm]

11215. r_1232_5_complex_formation
   KLMA_50290_folding [cell envelope] → r 1232 5 complex [cytoplasm]

11216. r_1234_5_complex_formation
   KLMA_50290_folding [cell envelope] → r 1234 5 complex [cytoplasm]

11217. r_1236_5_complex_formation
   KLMA_50290_folding [cell envelope] → r 1236 5 complex [cytoplasm]

11218. r_1240_5_complex_formation
   KLMA_50290_folding [cell envelope] → r 1240 5 complex [cytoplasm]

11219. r_1248_10_complex_formation
   KLMA_50290_folding [cell envelope] → r 1248 10 complex [cytoplasm]

11220. r_1260_10_complex_formation
   KLMA_50290_folding [cell envelope] → r 1260 10 complex [cytoplasm]

11221. r_1276_5_complex_formation
   KLMA_50290_folding [cell envelope] → r 1276 5 complex [cytoplasm]

11222. r_1277_5_complex_formation
   KLMA_50290_folding [cell envelope] → r 1277 5 complex [cytoplasm]

11223. r_1278_5_complex_formation
   KLMA_50290_folding [cell envelope] → r 1278 5 complex [cytoplasm]

11224. r_1288_5_complex_formation
   KLMA_50290_folding [cell envelope] → r 1288 5 complex [cytoplasm]

11225. r_1307_5_complex_formation
   KLMA_50290_folding [cell envelope] → r 1307 5 complex [cytoplasm]

11226. r_1308_5_complex_formation
   KLMA_50290_folding [cell envelope] → r 1308 5 complex [cytoplasm]

11227. Importing KLMA_50295 into n (KLMA_50295_importing_n)
   KLMA 50295 peptide [cytoplasm] → KLMA 50295 peptide [nucleus]

11228. export KLMA_50295 subunit from n (KLMA_50295_subunit_export_n)
   KLMA 50295 subunit [nucleus] → KLMA 50295 subunit [cytoplasm]

11229. Importing KLMA_50297 into m (KLMA_50297_importing_m)
   KLMA 50297 peptide [cytoplasm] → KLMA 50297 peptide [mitochondrion]

11230. export KLMA_50297 subunit from m (KLMA_50297_subunit_export_m)
   KLMA 50297 subunit [mitochondrion] → KLMA 50297 subunit [cytoplasm]

11231. Importing KLMA_50301 into m (KLMA_50301_importing_m)
   KLMA 50301 peptide [cytoplasm] → KLMA 50301 peptide [mitochondrion]

11232. export KLMA_50301 subunit from m (KLMA_50301_subunit_export_m)
   KLMA 50301 subunit [mitochondrion] → KLMA 50301 subunit [cytoplasm]

11233. KLMA_50327 Signal peptidase (KLMA_50327_co_translation_TC_sec_SPC_complex)
   H2O [cytoplasm] + KLMA 50327 translocate 3 [cytoplasm] → KLMA_50327 [endoplasmic reticulum] + KLMA_50327_sp [endoplasmic reticulum]

11234. KLMA_50327_OG_EROG_Pmt2p_Pmt5p_Pmt1p_Pmt6p_Pmt4p_Pmt3p_complex ER O-glycosylation (KLMA_50327_OG_EROG_sec_Pmt2p_Pmt5p_Pmt1p_Pmt6p_Pmt4p_Pmt3p_complex)
   dolichyl D-mannosyl phosphate [endoplasmic reticulum] + KLMA_50327 [endoplasmic reticulum] → dolichyl phosphate[endoplasmic reticulum] + KLMA_50327_OG_M1 [endoplasmic reticulum]

11235. KLMA_50327_OG_M1_ERNG_NG_OSTC_complex ER N-glycosylation (KLMA_50327_ERNG_NG_sec_OSTC_complex)
   5 Glucose(3)Mannose(9)GlucoseNAc(2)-PP-dolichol [endoplasmic reticulum] + KLMA_50327_OG_M1 [endoplasmic reticulum] → 5 dolichyl phosphate[endoplasmic reticulum] + KLMA_50327_OG_M1_G3M9 [endoplasmic reticulum]

11236. KLMA_50327_export sp to cytosol (KLMA_50327_export_sp_to_c)
   KLMA_50327_sp [endoplasmic reticulum] → KLMA 50327 sp [cytoplasm]

11237. KLMA_50327_OG_M1_M9_Survaliancecplx formation of misfoled protein_Yos9p_Hrd1p_Hrd3p (KLMA_50327_ERADL_sec_Sbh1p_Sss1p_Ssh1p_Cdc48p_Ubx2p_Ufd1p_Npl4p_complex)
   8 Ubiquitin for Transfer [cytoplasm] + KLMA_50327_OG_M1_M9_misf_G5 [endoplasmic reticulum] → 8 Ubiquitin [cytoplasm] + KLMA 50327 OG M1 M9 misf G6 [cytoplasm]

11238. KLMA 50327 OG M1 M9 ERAD sec Dsk2p Rad23p Png1p Uba1p complex (KLMA_50327_ERAD7A_sec_Dsk2p_Rad23p_Png1p_Uba1p_complex)
   KLMA 50327 OG M1 M9 misf G6 [cytoplasm] → 10 N-acetyl-alpha-D-glucosamine 1-phosphate [cytoplasm] + 36 D-mannose [endoplasmic reticulum] + KLMA 50327 misfolding [cytoplasm]

11239. KLMA 50327 OG M1 M8 GNG G4 GOG G2 mature LDSV Arf1p Sec3p Sec5p Sec6p Sec8p Sec10p Sec15p Exo70p Exo84p Sec4p Chc1p Clc1p (KLMA_50327_LDSV_sec_Arf1p_Sec3p_Sec5p_Sec6p_Sec8p_Sec10p_Sec15p_Exo70p_Exo84p_Sec4p_Chc1p_Clc1p_complex)
   H2O [cytoplasm] + GTP [cytoplasm] + KLMA 50327 OG M1 M8 GNG G4 GOG G2 mature[Golgi] [Golgi] → H+ [cytoplasm] + phosphate [cytoplasm] + GDP [cytoplasm] + KLMA_50327_folding [cell envelope]

11240. r_1415_12_fwd_complex_formation
   KLMA_50327_folding [cell envelope] → r 1415 12 fwd complex [cytoplasm]

11241. r_1415_12_rvs_complex_formation
   KLMA_50327_folding [cell envelope] → r 1415 12 rvs complex [cytoplasm]

11242. r_1435_12_fwd_complex_formation
   KLMA_50327_folding [cell envelope] → r 1435 12 fwd complex [cytoplasm]

11243. r_1435_12_rvs_complex_formation
   KLMA_50327_folding [cell envelope] → r 1435 12 rvs complex [cytoplasm]

11244. r_1436_12_fwd_complex_formation
   KLMA_50327_folding [cell envelope] → r 1436 12 fwd complex [cytoplasm]

11245. r_1436_12_rvs_complex_formation
   KLMA_50327_folding [cell envelope] → r 1436 12 rvs complex [cytoplasm]

11246. r_1441_12_fwd_complex_formation
   KLMA_50327_folding [cell envelope] → r 1441 12 fwd complex [cytoplasm]

11247. r_1441_12_rvs_complex_formation
   KLMA_50327_folding [cell envelope] → r 1441 12 rvs complex [cytoplasm]

11248. r_1459_12_fwd_complex_formation
   KLMA_50327_folding [cell envelope] → r 1459 12 fwd complex [cytoplasm]